# Cardiolipin Biosynthesis CL(18:2(9Z,12Z)/18:2(9Z,12Z)/22:5(4Z,7Z,10Z,13Z,16Z)/16:1(9Z)) (SMP0071836, PW072852)

Organism: Mus musculus
Category: Metabolic
Propagated by homology from PW030300

## Reactions
1. NADH + Dihydroxyacetone phosphate + Hydrogen Ion => NAD + Glycerol 3-phosphate; enzyme: Glycerol-3-phosphate dehydrogenase [NAD(+)], cytoplasmic (Gpd1)
2. Linoleoyl-CoA + Glycerol 3-phosphate => Coenzyme A + LPA(18:2(9Z,12Z)/0:0); enzyme: Glycerol-3-phosphate acyltransferase 1, mitochondrial (Gpam)
3. Linoleoyl-CoA + LPA(18:2(9Z,12Z)/0:0) => Coenzyme A + PA(18:2(9Z,12Z)/18:2(9Z,12Z)); enzyme: 1-acyl-sn-glycerol-3-phosphate acyltransferase epsilon (Agpat5)
4. Transport: PA(18:2(9Z,12Z)/18:2(9Z,12Z)) [Mitochondrial Outer Membrane] => PA(18:2(9Z,12Z)/18:2(9Z,12Z)) [Mitochondrial Inner Membrane]
5. Cytidine triphosphate + PA(18:2(9Z,12Z)/18:2(9Z,12Z)) => CDP-DG(18:2(9Z,12Z)/18:2(9Z,12Z)) + Pyrophosphate; enzyme: Phosphatidate cytidylyltransferase 2 (Cds2); EC 2.7.7.41
6. CDP-DG(18:2(9Z,12Z)/18:2(9Z,12Z)) + Glycerol 3-phosphate => Cytidine monophosphate + PGP(18:2(9Z,12Z)/18:2(9Z,12Z)); enzyme: CDP-diacylglycerol--glycerol-3-phosphate 3-phosphatidyltransferase, mitochondrial (Pgs1); EC 2.7.8.5
7. Water + PGP(18:2(9Z,12Z)/18:2(9Z,12Z)) => Phosphate + PG(18:2(9Z,12Z)/18:2(9Z,12Z)); enzyme: Phosphatidylglycerophosphatase and protein-tyrosine phosphatase 1 (Ptpmt1)
8. CDP-DG(22:5(4Z,7Z,10Z,13Z,16Z)/16:1(9Z)) + PG(18:2(9Z,12Z)/18:2(9Z,12Z)) => Cytidine monophosphate + CL(18:2(9Z,12Z)/18:2(9Z,12Z)/22:5(4Z,7Z,10Z,13Z,16Z)/16:1(9Z)); enzyme: Cardiolipin synthase (CMP-forming) (Crls1)

## Linked pathways
Glycolysis via Dihydroxyacetone phosphate

## Proteins
Glycerol-3-phosphate acyltransferase 1, mitochondrial (Gpam, Q61586); Phosphatidylglycerophosphatase and protein-tyrosine phosphatase 1 (Ptpmt1, Q66GT5); CDP-diacylglycerol--glycerol-3-phosphate 3-phosphatidyltransferase, mitochondrial (Pgs1, Q8BHF7); Phosphatidate cytidylyltransferase 2 (Cds2, Q99L43); 1-acyl-sn-glycerol-3-phosphate acyltransferase epsilon (Agpat5, Q9D1E8); Cardiolipin synthase (CMP-forming) (Crls1, Q80ZM8); Glycerol-3-phosphate dehydrogenase [NAD(+)], cytoplasmic (Gpd1, P13707)

## Metabolites
CDP-DG(18:2(9Z,12Z)/18:2(9Z,12Z)); CDP-DG(22:5(4Z,7Z,10Z,13Z,16Z)/16:1(9Z)); CL(18:2(9Z,12Z)/18:2(9Z,12Z)/22:5(4Z,7Z,10Z,13Z,16Z)/16:1(9Z)); Coenzyme A; Cytidine monophosphate; Cytidine triphosphate; Dihydroxyacetone phosphate; Glycerol 3-phosphate; Hydrogen Ion; LPA(18:2(9Z,12Z)/0:0); Linoleoyl-CoA; NAD; NADH; PA(18:2(9Z,12Z)/18:2(9Z,12Z)); PG(18:2(9Z,12Z)/18:2(9Z,12Z)); PGP(18:2(9Z,12Z)/18:2(9Z,12Z)); Phosphate; Pyrophosphate; Water

## Description
Cardiolipin (CL) is an important component of the inner mitochondrial membrane where it constitutes about 20% of the total lipid composition. It is essential for the optimal function of numerous enzymes that are involved in mitochondrial energy metabolism (Wikipedia). Cardiolipin biosynthesis occurs mainly in the mitochondria, but there also exists an alternative synthesis route for CDP-diacylglycerol that takes place in the endoplasmic reticulum. This second route may supplement this pathway. All membrane-localized enzymes are coloured dark green in the image. First, dihydroxyacetone phosphate (or glycerone phosphate) from glycolysis is used by the cytosolic enzyme glycerol-3-phosphate dehydrogenase [NAD(+)] to synthesize sn-glycerol 3-phosphate. Second, the mitochondrial outer membrane enzyme glycerol-3-phosphate acyltransferase esterifies an acyl-group to the sn-1 position of sn-glycerol 3-phosphate to form 1-acyl-sn-glycerol 3-phosphate (lysophosphatidic acid or LPA). Third, the enzyme 1-acyl-sn-glycerol-3-phosphate acyltransferase converts LPA into phosphatidic acid (PA or 1,2-diacyl-sn-glycerol 3-phosphate) by esterifying an acyl-group to the sn-2 position of the glycerol backbone. PA is then transferred to the inner mitochondrial membrane to continue cardiolipin synthesis. Fourth, magnesium-dependent phosphatidate cytidylyltransferase catalyzes the conversion of PA into CDP-diacylglycerol. Fifth, CDP-diacylglycerol--glycerol-3-phosphate 3-phosphatidyltransferase synthesizes phosphatidylglycerophosphate (PGP). Sixth, phosphatidylglycerophosphatase and protein-tyrosine phosphatase dephosphorylates PGP to form phosphatidylglycerol (PG). Last, cardiolipin synthase catalyzes the synthesis of cardiolipin by transferring a phosphatidyl group from a second CDP-diacylglycerol to PG. It requires a divalent metal cation cofactor.

## References
PMID 22409430